UTP and CTP dephosphorylation I in Klebsiella pneumoniae subsp. pneumoniae HS11286
Subsystem of Klebsiella_pneumoniae_subsp._pneumoniae_HS11286_Metacyc (JunGeng/Microbiota-D3), a genome-scale metabolic model of Klebsiella pneumoniae subsp. pneumoniae HS11286. It holds 3 reactions and 3 genes.

1. CTP synthetase;CTP synthase, EC 6.3.4.2
   ATP + L-glutamine + UTP + H2O → ADP + CTP + L-glutamate + 2 H+ + phosphate  (system)
   Genes: KPHS_20560 [YP_005226356.1] or KPHS_42010 [YP_005228501.1]

2. CMP phosphatase, EC 3.1.3.91, 3.1.3.5
   CMP + H2O → cytidine + phosphate  (system)
   Genes: KPHS_10650 [YP_005225365.1]

3. UMP phosphatase, EC 3.1.3.5
   UMP + H2O → phosphate + uridine  (system)
   Genes: KPHS_10650 [YP_005225365.1]